# Toluene degradation - Metallosphaera sedula MJ1HA
KEGG pathway memj00623
Organism: Metallosphaera sedula MJ1HA (Prokaryotes > Archaea > Thermoproteota > Metallosphaera)
Genes are placed on KEGG's reference pathway by orthology. The organism may not use every step.
Class: Metabolism > Xenobiotics biodegradation and metabolism

[Reactions]
- 3-Chloro-2-methyldienelactone => 3-Chloro-2-methylmaleylacetate. 3-Chloro-2-methyldienelactone + H2O <=> 3-Chloro-2-methylmaleylacetate (R09220, EC 3.1.1.45). Catalysed by carboxymethylenebutenolidase: MJ1HA_1489.
- 2-Chloro-5-methyl-cis-dienelactone => 2-Chloro-5-methylmaleylacetate. 2-Chloro-5-methyl-cis-dienelactone + H2O <=> 2-Chloro-5-methylmaleylacetate (R09222, EC 3.1.1.45). Catalysed by carboxymethylenebutenolidase: MJ1HA_1489.
- 2-Chloro-5-methylmaleylacetate => 5-Methylmaleylacetate. 2-Chloro-5-methylmaleylacetate + NADH + H+ <=> 5-Methylmaleylacetate + NAD+ + Hydrochloric acid (R09223, EC 1.3.1.32). Catalysed by maleylacetate reductase: MJ1HA_1189.
- 5-Methylmaleylacetate => 2-Methyl-3-oxoadipate. 5-Methylmaleylacetate + NADH + H+ <=> 2-Methyl-3-oxoadipate + NAD+ (R09224, EC 1.3.1.32). Catalysed by maleylacetate reductase: MJ1HA_1189.
